P2_A11 (Mvgnu/glyclact): Transport, Inner Membrane (part 3 of 3)
Organism: an organism or community that the file does not name
364 reactions and 275 genes.
The model file names no subsystems; reactions are grouped by the subsystem or pathway that their identifiers have in BiGG, VMH, KEGG or MetaCyc, so a group may be only a fragment of its pathway.

- ATP [cytosol] + H2O [cytosol] + Phosphatidylglycerophosphate (ditetradec-7-enoyl, n-C14:1) [cytosol] => ADP [cytosol] + H+ [cytosol] + Phosphatidylglycerophosphate (ditetradec-7-enoyl, n-C14:1) [periplasm] + Phosphate [cytosol]. Phosphatidylglycerophosphate transport via ABC system (n-C14:1, periplasm), encoded by BBACCPMK_00620 or BBACCPMK_02301. MetaNetX MNXR102552.
- ATP [cytosol] + H2O [cytosol] + Phosphatidylglycerophosphate (dihexadecanoyl, n-C16:0) [cytosol] => ADP [cytosol] + H+ [cytosol] + Phosphatidylglycerophosphate (dihexadecanoyl, n-C16:0) [periplasm] + Phosphate [cytosol]. Phosphatidylglycerophosphate transport via ABC system (n-C16:0, periplasm), encoded by BBACCPMK_00620 or BBACCPMK_02301. MetaNetX MNXR102553.
- ATP [cytosol] + H2O [cytosol] + Phosphatidylglycerophosphate (dihexadec-9-enoyl, n-C16:1) [cytosol] => ADP [cytosol] + H+ [cytosol] + Phosphatidylglycerophosphate (dihexadec-9-enoyl, n-C16:1) [periplasm] + Phosphate [cytosol]. Phosphatidylglycerophosphate transport via ABC system (n-C16:1, periplasm), encoded by BBACCPMK_00620 or BBACCPMK_02301. MetaNetX MNXR102554.
- ATP [cytosol] + H2O [cytosol] + Phosphatidylglycerophosphate (dioctadecanoyl, n-C18:0) [cytosol] => ADP [cytosol] + H+ [cytosol] + Phosphatidylglycerophosphate (dioctadecanoyl, n-C18:0) [periplasm] + Phosphate [cytosol]. Phosphatidylglycerophosphate transport via ABC system (n-C18:0, periplasm), encoded by BBACCPMK_00620 or BBACCPMK_02301. MetaNetX MNXR102555.
- ATP [cytosol] + H2O [cytosol] + Phosphatidylglycerophosphate (dioctadec-11-enoyl, n-C18:1) [cytosol] => ADP [cytosol] + H+ [cytosol] + Phosphatidylglycerophosphate (dioctadec-11-enoyl, n-C18:1) [periplasm] + Phosphate [cytosol]. Phosphatidylglycerophosphate transport via ABC system (n-C18:1, periplasm), encoded by BBACCPMK_00620 or BBACCPMK_02301. MetaNetX MNXR102558.
- ATP [cytosol] + H2O [cytosol] + Protoheme [periplasm] => ADP [cytosol] + H+ [cytosol] + Protoheme [cytosol] + Phosphate [cytosol]. Protoheme transport via ABC system  periplasm to cytosol, encoded by BBACCPMK_03010 and BBACCPMK_03015 and BBACCPMK_03552.
- Sodium [periplasm] + (R)-Pantothenate [periplasm] => Sodium [cytosol] + (R)-Pantothenate [cytosol]. Pantothenate sodium symporter (periplasm), encoded by BBACCPMK_02672. Rhea 29927, 29928; MetaNetX MNXR103054.
- Sodium [periplasm] + Propionate (n-C3:0) [periplasm] => Sodium [cytosol] + Propionate (n-C3:0) [cytosol]. Na+/Propionate symporter (periplasm), encoded by BBACCPMK_03506. MetaNetX MNXR103093.
- H+ [periplasm] + 1-Propanol [periplasm] => H+ [cytosol] + 1-Propanol [cytosol]. Propanol transport in via proton symport (periplasm), no gene assigned. MetaNetX MNXR103124.
- H+ [periplasm] + Phenylpropanoate [periplasm] => H+ [cytosol] + Phenylpropanoate [cytosol]. 3-phenylpropionate transport via proton symport, reversible (periplasm), encoded by BBACCPMK_01123. MetaNetX MNXR103135.
- ATP [cytosol] + H2O [cytosol] + L-Prolinylglycine [periplasm] => ADP [cytosol] + H+ [cytosol] + Phosphate [cytosol] + L-Prolinylglycine [cytosol]. L-Prolinylglycine (Pro-Gly) transport via ABC system (periplasm), encoded by (BBACCPMK_01332 and BBACCPMK_01334 and BBACCPMK_01335 and BBACCPMK_01336) or (BBACCPMK_02575 and BBACCPMK_02830 and BBACCPMK_02843 and BBACCPMK_02845) or (BBACCPMK_00624 and BBACCPMK_02575 and BBACCPMK_02830 and BBACCPMK_02843 and BBACCPMK_02845) or (BBACCPMK_01332 and BBACCPMK_01333 and BBACCPMK_01334 and BBACCPMK_01335 and BBACCPMK_01336). MetaNetX MNXR103190.
- ATP [cytosol] + H2O [cytosol] + L-Proline [periplasm] => ADP [cytosol] + H+ [cytosol] + Phosphate [cytosol] + L-Proline [cytosol]. L-proline transport via ABC system (periplasm), encoded by BBACCPMK_02492 or BBACCPMK_02648 or (BBACCPMK_03510 and BBACCPMK_03511 and BBACCPMK_03512). Rhea 29815, 29816; MetaNetX MNXR103210.
- H+ [periplasm] + L-Proline [periplasm] => H+ [cytosol] + L-Proline [cytosol]. L-proline reversible transport via proton symport (periplasm), encoded by BBACCPMK_00106 or BBACCPMK_00685 or BBACCPMK_01804. Rhea 28963, 28964; MetaNetX MNXR103211.
- Sodium [periplasm] + L-Proline [periplasm] => Sodium [cytosol] + L-Proline [cytosol]. Na+/Proline-L symporter (periplasm), encoded by BBACCPMK_03506. Rhea 28967, 28968; MetaNetX MNXR103197.
- Pseudouridine [periplasm] => Pseudouridine [cytosol]. Pseudouridine transport via permease, encoded by BBACCPMK_00065.
- ATP [cytosol] + H2O [cytosol] + Putrescine [periplasm] => ADP [cytosol] + H+ [cytosol] + Phosphate [cytosol] + Putrescine [cytosol]. Putrescine transport via ABC system (periplasm) (EC 3.6.3.31), encoded by BBACCPMK_00003 or BBACCPMK_01482 or (BBACCPMK_00905 and BBACCPMK_00906) or (BBACCPMK_00905 and BBACCPMK_00906 and BBACCPMK_00908) or (BBACCPMK_01482 and BBACCPMK_02284 and BBACCPMK_02285) or (BBACCPMK_01873 and BBACCPMK_01874 and BBACCPMK_01876) or (BBACCPMK_00905 and BBACCPMK_00906 and BBACCPMK_00907 and BBACCPMK_00908) or (BBACCPMK_01873 and BBACCPMK_01874 and BBACCPMK_01875 and BBACCPMK_01876). Rhea 29995, 29996; MetaNetX MNXR103338.
- Ornithine [cytosol] + Putrescine [periplasm] <=> Ornithine [periplasm] + Putrescine [cytosol]. Putrescine/ornithine antiporter (periplasm), encoded by BBACCPMK_02923. Rhea 28827, 28828; MetaNetX MNXR103336.
- ATP [cytosol] + H2O [cytosol] + Ornithine [periplasm] => ADP [cytosol] + H+ [cytosol] + Ornithine [cytosol] + Phosphate [cytosol]. Ornithine transport via ABC system (periplasm) (EC 3.6.3.21), encoded by BBACCPMK_01430 or (BBACCPMK_01429 and BBACCPMK_01430). Rhea 29883, 29884; MetaNetX MNXR102222.
- H+ [periplasm] + Putrescine [periplasm] => H+ [cytosol] + Putrescine [cytosol]. Putrescine transport in via proton symport, encoded by BBACCPMK_02923. Rhea 28891, 28892; MetaNetX MNXR103340.
- Pyridoxamine [periplasm] => Pyridoxamine [cytosol]. Pyridoxamine import, no gene assigned. Rhea 28466, 28467; MetaNetX MNXR103358.
- Pyridoxine [periplasm] => Pyridoxine [cytosol]. Pyridoxine import, no gene assigned. Rhea 28470, 28471; MetaNetX MNXR103364.
- Pyridoxal [periplasm] => Pyridoxal [cytosol]. Pyridoxal import, no gene assigned. Rhea 28462, 28463; MetaNetX MNXR103370.
- Sodium [periplasm] + Pyruvate [periplasm] => Sodium [cytosol] + Pyruvate [cytosol]. Pyruvate transport via sodium symport, no gene assigned. MetaNetX MNXR103387.
- P-methyltoluene [periplasm] => P-methyltoluene [cytosol]. P methyltoluene passive diffusion, no gene assigned. MetaNetX MNXR103388.
- 3 Hydroxy 4Z decenic acid [periplasm] <=> 3 Hydroxy 4Z decenic acid [cytosol]. R 3 Hydroxy acid transport diffusion C101   periplasm, no gene assigned.
- ATP [cytosol] + H2O [cytosol] + D-Ribose [periplasm] => ADP [cytosol] + H+ [cytosol] + Phosphate [cytosol] + D-Ribose [cytosol]. D-ribose transport via ABC system (periplasm) (EC 3.6.3.17), encoded by (BBACCPMK_00592 and BBACCPMK_01608) or (BBACCPMK_03638 and BBACCPMK_03639 and BBACCPMK_03640) or (BBACCPMK_03638 and BBACCPMK_03640 and BBACCPMK_03641) or (BBACCPMK_02148 and BBACCPMK_02149 and BBACCPMK_02150 and BBACCPMK_02151) or (BBACCPMK_03638 and BBACCPMK_03639 and BBACCPMK_03640 and BBACCPMK_03641). Rhea 29903, 29904; MetaNetX MNXR104034.
- H+ [periplasm] + L-Rhamnose [periplasm] => H+ [cytosol] + L-Rhamnose [cytosol]. L-rhamnose transport via proton symport (periplasm), encoded by BBACCPMK_02758. Rhea 29947, 29948; MetaNetX MNXR104041.
- ATP [cytosol] + H2O [cytosol] + Salmochelin-S4 [cytosol] => ADP [cytosol] + H+ [cytosol] + Phosphate [cytosol] + Salmochelin-S4 [periplasm]. Salmochelin S4 transport via ABC system periplasm, encoded by BBACCPMK_01468. MetaNetX MNXR104260.
- H+ [periplasm] + Shikimate [periplasm] => H+ [cytosol] + Shikimate [cytosol]. Shikimate transport in via proton symport (periplasm), encoded by BBACCPMK_02644. Rhea 28971, 28972; MetaNetX MNXR104393.
- ATP [cytosol] + H2O [cytosol] + Sulfoacetate [periplasm] => ADP [cytosol] + H+ [cytosol] + Phosphate [cytosol] + Sulfoacetate [cytosol]. Sulfoacetate transport via ABC system (periplasm), no gene assigned. MetaNetX MNXR104645.
- D-tartrate [periplasm] <=> D-tartrate [cytosol]. D Tartrate facilitated transport periplasm, encoded by BBACCPMK_01229. Rhea 35199, 35200; MetaNetX MNXR104722.
- ATP [cytosol] + H2O [cytosol] + Taurine [periplasm] => ADP [cytosol] + H+ [cytosol] + Phosphate [cytosol] + Taurine [cytosol]. Taurine transport via ABC system (periplasm) (EC 3.6.3.36), encoded by BBACCPMK_00714 and BBACCPMK_00715 and BBACCPMK_00716. Rhea 14613, 14614; MetaNetX MNXR104732.
- Thiocyanate [periplasm] <=> Thiocyanate [cytosol]. Thiocyanate transport via diffusion  periplasm to periplasm, spontaneous (no gene).
- H+ [periplasm] + Thymidine [periplasm] => H+ [cytosol] + Thymidine [cytosol]. Thymidine transport in via proton symport (periplasm), encoded by BBACCPMK_02419. Rhea 29955, 29956; MetaNetX MNXR104818.
- ATP [cytosol] + H2O [cytosol] + Thiamin [periplasm] => ADP [cytosol] + H+ [cytosol] + Phosphate [cytosol] + Thiamin [cytosol]. Thiamine transport via ABC system (periplasm), encoded by BBACCPMK_00173 and BBACCPMK_00174 and BBACCPMK_00175. MetaNetX MNXR138862.
- H+ [periplasm] + Thymine [cytosol] => H+ [cytosol] + Thymine [periplasm]. Thymine transport out via proton antiport (periplasm), no gene assigned. MetaNetX MNXR104854.
- 2 4 6 Trinitrotoluene [periplasm] => 2 4 6 Trinitrotoluene [cytosol]. Trinitrotoluene transport via diffusion  periplasm to cytosol  irreversible, no gene assigned.
- H+ [periplasm] + Tetracycline [periplasm] => H+ [cytosol] + Tetracycline [cytosol]. Tetracycline transport, no gene assigned.
- H+ [periplasm] + Urate [periplasm] => H+ [cytosol] + Urate [cytosol]. Uric acid transporter, no gene assigned.
- Urea [periplasm] <=> Urea [cytosol]. Urea transport via facilitate diffusion (periplasm), encoded by BBACCPMK_01225. Rhea 32799, 32800; MetaNetX MNXR105156.
- H+ [periplasm] + Uridine [periplasm] => H+ [cytosol] + Uridine [cytosol]. Uridine transport in via proton symport (periplasm), encoded by BBACCPMK_02419. Rhea 29951, 29952; MetaNetX MNXR105166.
- H+ [periplasm] + Vanillin [periplasm] => H+ [cytosol] + Vanillin [cytosol]. Vanillinproton symport transport, no gene assigned. MetaNetX MNXR105211.
- H+ [periplasm] + Xanthine [periplasm] => H+ [cytosol] + Xanthine [cytosol]. Xanthine transport in via proton symport (periplasm), encoded by BBACCPMK_01222. Rhea 29663, 29664; MetaNetX MNXR105227.
- Xanthine [periplasm] <=> Xanthine [cytosol]. Xanthine reversible transport (periplasm), no gene assigned. MetaNetX MNXR105226.
- H+ [periplasm] + L-Xylulose [periplasm] => H+ [cytosol] + L-Xylulose [cytosol]. L-xylulose transport in via proton symport (periplasm), no gene assigned. MetaNetX MNXR138930.
- ATP [cytosol] + H2O [cytosol] + D-Xylose [periplasm] => ADP [cytosol] + H+ [cytosol] + Phosphate [cytosol] + D-Xylose [cytosol]. D-xylose transport via ABC system (periplasm), encoded by (BBACCPMK_01306 and BBACCPMK_01308) or (BBACCPMK_01306 and BBACCPMK_01307 and BBACCPMK_01308). Rhea 29899, 29900; MetaNetX MNXR105268.
- H+ [periplasm] + Potassium [periplasm] + Zinc [cytosol] => H+ [cytosol] + Potassium [cytosol] + Zinc [periplasm]. Zinc transport out via antiport (periplasm), encoded by BBACCPMK_02465. MetaNetX MNXR105279.
- 4-Hydroxybenzoate [cytosol] + H+ [periplasm] => 4-Hydroxybenzoate [periplasm] + H+ [cytosol]. 4-hydroxybenzoate transport out via antiporter, encoded by BBACCPMK_02691 and BBACCPMK_02692.
- 4-Hydroxybenzoate [periplasm] + H+ [periplasm] => 4-Hydroxybenzoate [cytosol] + H+ [cytosol]. UHBZ1t LPAREN pp RPAREN, encoded by BBACCPMK_01321. MetaNetX MNXR105109.
- L-Alanine [periplasm] + ATP [cytosol] + H2O [cytosol] => ADP [cytosol] + L-Alanine [cytosol] + H+ [cytosol] + Phosphate [cytosol]. L-alanine transport via ABC system (periplasm), encoded by (BBACCPMK_00818 and BBACCPMK_00822 and BBACCPMK_00823 and BBACCPMK_00824) or (BBACCPMK_00818 and BBACCPMK_00821 and BBACCPMK_00822 and BBACCPMK_00823 and BBACCPMK_00824). MetaNetX MNXR95703.
- L-Alanine [cytosol] => L-Alanine [periplasm]. L-alanine export via facilited diffusion, encoded by BBACCPMK_03002.
- L-Alanine [periplasm] + H+ [periplasm] => L-Alanine [cytosol] + H+ [cytosol]. L-alanine transport in via proton symport (periplasm), encoded by BBACCPMK_01107 or BBACCPMK_01709 or BBACCPMK_02884. Rhea 29443, 29444; MetaNetX MNXR95704.
- L-Alanine [periplasm] + Sodium [periplasm] => L-Alanine [cytosol] + Sodium [cytosol]. L-alanine transport in via sodium symport (periplasm), encoded by BBACCPMK_00102. Rhea 29283, 29284; MetaNetX MNXR95692.
- L-Arabinose [periplasm] + ATP [cytosol] + H2O [cytosol] => ADP [cytosol] + L-Arabinose [cytosol] + H+ [cytosol] + Phosphate [cytosol]. L-arabinose transport via ABC system (periplasm) (EC 3.6.3.17), encoded by (BBACCPMK_02133 and BBACCPMK_02135) or (BBACCPMK_02133 and BBACCPMK_02134 and BBACCPMK_02135). MetaNetX MNXR95935.
- L-Arabinose [cytosol] + H+ [periplasm] => L-Arabinose [periplasm] + H+ [cytosol]. L-arabinose transport via proton antiport (periplasm), encoded by BBACCPMK_00965 or BBACCPMK_03583. MetaNetX MNXR95937.
- L-Arginine [periplasm] + ATP [cytosol] + H2O [cytosol] => ADP [cytosol] + L-Arginine [cytosol] + H+ [cytosol] + Phosphate [cytosol]. L-arginine transport via ABC system (periplasm) (EC 3.6.3.21), encoded by BBACCPMK_01430 or BBACCPMK_01883 or BBACCPMK_02492 or BBACCPMK_02494 or (BBACCPMK_01429 and BBACCPMK_01430) or (BBACCPMK_01879 and BBACCPMK_01880 and BBACCPMK_01881 and BBACCPMK_01882 and BBACCPMK_01883). Rhea 29879, 29880; MetaNetX MNXR95952.
- L-Arginine [cytosol] + H+ [periplasm] => L-Arginine [periplasm] + H+ [cytosol]. L-arginine transport out via proton antiport (cytoplasm to periplasm), encoded by BBACCPMK_02385. MetaNetX MNXR95954.
- ATP [cytosol] + Calcium [cytosol] + H2O [cytosol] => ADP [cytosol] + Calcium [periplasm] + H+ [cytosol] + Phosphate [cytosol]. Calcium transport via ABC system (periplasm) (EC 3.6.3.8), no gene assigned. Rhea 18105, 18106; MetaNetX MNXR96435.
- ATP [cytosol] + Calcium [periplasm] + H2O [cytosol] => ADP [cytosol] + Calcium [cytosol] + H+ [cytosol] + Phosphate [cytosol]. Calcium transport via ABC system (periplasm) (EC 3.6.3.8), encoded by BBACCPMK_01423. Rhea 18105, 18106; MetaNetX MNXR96434.
- 1,5-Diaminopentane [cytosol] + H+ [periplasm] + L-Lysine [periplasm] => 1,5-Diaminopentane [periplasm] + H+ [cytosol] + L-Lysine [cytosol]. Lysine/Cadaverine antiporter (periplasm), encoded by BBACCPMK_01109. MetaNetX MNXR96445.
- H+ [periplasm] + L-Lysine [cytosol] => H+ [cytosol] + L-Lysine [periplasm]. L-lysine transport out via proton antiport (cytoplasm to periplasm), encoded by BBACCPMK_01484 or BBACCPMK_01896 or BBACCPMK_02385. MetaNetX MNXR101267.
- ATP [cytosol] + H2O [cytosol] + L-Lysine [periplasm] => ADP [cytosol] + H+ [cytosol] + L-Lysine [cytosol] + Phosphate [cytosol]. L-lysine transport via ABC system (periplasm) (EC 3.6.3.21), encoded by BBACCPMK_01430 or BBACCPMK_02494 or (BBACCPMK_01429 and BBACCPMK_01430). Rhea 29887, 29888; MetaNetX MNXR101265.
- H+ [periplasm] + L-Lysine [periplasm] => H+ [cytosol] + L-Lysine [cytosol]. L-lysine transport in via proton symport (periplasm), encoded by BBACCPMK_03310. Rhea 28911, 28912; MetaNetX MNXR101266.
- ATP [cytosol] + Choline [periplasm] + H2O [cytosol] => ADP [cytosol] + Choline [cytosol] + H+ [cytosol] + Phosphate [cytosol]. Choline transport via ABC system (periplasm), encoded by (BBACCPMK_02602 and BBACCPMK_02603 and BBACCPMK_02604) or (BBACCPMK_02602 and BBACCPMK_02603 and BBACCPMK_02604 and BBACCPMK_02605). Rhea 38715, 38716; MetaNetX MNXR96691.
- Choline [cytosol] + H+ [periplasm] => Choline [periplasm] + H+ [cytosol]. Choline transport via proton antiport (periplasm), encoded by BBACCPMK_02516.
- ATP [cytosol] + D-Carnitine [periplasm] + H2O [cytosol] => ADP [cytosol] + D-Carnitine [cytosol] + H+ [cytosol] + Phosphate [cytosol]. D-carnitine transport via ABC system (periplasm), encoded by BBACCPMK_02648 or (BBACCPMK_03510 and BBACCPMK_03511 and BBACCPMK_03512). MetaNetX MNXR96902.
- D-Carnitine [cytosol] + L-Carnitine [periplasm] => D-Carnitine [periplasm] + L-Carnitine [cytosol]. L-carnitine/D-carnitine antiporter (periplasm), no gene assigned. MetaNetX MNXR96909.
- D-Carnitine [periplasm] + H+ [periplasm] => D-Carnitine [cytosol] + H+ [cytosol]. D-carnitine outward transport (H+ antiport), encoded by BBACCPMK_00106 or BBACCPMK_01804. MetaNetX MNXR96903.
- ATP [cytosol] + L-Cysteine [cytosol] + H2O [cytosol] => ADP [cytosol] + L-Cysteine [periplasm] + H+ [cytosol] + Phosphate [cytosol]. L-cysteine export via ABC system (cytoplasm to periplasm) (EC 3.6.3.21), encoded by BBACCPMK_01909 and BBACCPMK_01910. Rhea 29783, 29784; MetaNetX MNXR97026.
- ATP [cytosol] + L-Cysteine [periplasm] + H2O [cytosol] => ADP [cytosol] + L-Cysteine [cytosol] + H+ [cytosol] + Phosphate [cytosol]. L-cysteine uptake via ABC system (periplasm) (EC 3.6.3.21), encoded by (BBACCPMK_01429 and BBACCPMK_01430 and BBACCPMK_02495) or (BBACCPMK_02098 and BBACCPMK_02100 and BBACCPMK_02101). Rhea 29783, 29784; MetaNetX MNXR97025.
- L-Cysteine [cytosol] => L-Cysteine [periplasm]. L-cysteine export via facilitated transport, encoded by BBACCPMK_00960 or BBACCPMK_02887 or BBACCPMK_03600. Rhea 29655, 29656; MetaNetX MNXR97029.
- D Arabinose [periplasm] + ATP [cytosol] + H2O [cytosol] => ADP [cytosol] + D Arabinose [cytosol] + H+ [cytosol] + Phosphate [cytosol]. D-arabinose transport via ABC system (periplasm), encoded by BBACCPMK_02133 and BBACCPMK_02134 and BBACCPMK_02135. MetaNetX MNXR95934.
- D Arabinose [cytosol] + H+ [periplasm] => D Arabinose [periplasm] + H+ [cytosol]. D-arabinose transport via proton antiport (periplasm), encoded by BBACCPMK_00965 or BBACCPMK_03583. MetaNetX MNXR97149.
- Fe2+ [periplasm] + GTP [cytosol] + H2O [cytosol] => Fe2+ [cytosol] + GDP [cytosol] + H+ [cytosol] + Phosphate [cytosol]. Iron (II) transport via ABC system (GTP) (periplasm), encoded by BBACCPMK_01153. MetaNetX MNXR99502.
- Fe2+ [cytosol] + H+ [periplasm] + Potassium [periplasm] => Fe2+ [periplasm] + H+ [cytosol] + Potassium [cytosol]. Iron(II) transport out via antiport (periplasm), encoded by BBACCPMK_02465. MetaNetX MNXR99507.
- Formate [periplasm] + H+ [periplasm] => Formate [cytosol] + H+ [cytosol]. Formate transport via proton symport (uptake only, periplasm), encoded by BBACCPMK_02292. MetaNetX MNXR99621.
- Formate [cytosol] => Formate [periplasm]. Formate transport via diffusion (cytoplasm to periplasm), encoded by BBACCPMK_02292. Rhea 29679, 29680; MetaNetX MNXR99620.
- Formate [cytosol] + Oxalate [periplasm] <=> Formate [periplasm] + Oxalate [cytosol]. Oxalate:Formate antiporter (periplasm), encoded by BBACCPMK_01095. MetaNetX MNXR102242.
- ATP [cytosol] + Glycine betaine [periplasm] + H2O [cytosol] => ADP [cytosol] + Glycine betaine [cytosol] + H+ [cytosol] + Phosphate [cytosol]. Glycine betaine transport via ABC system (periplasm), encoded by (BBACCPMK_02602 and BBACCPMK_02603 and BBACCPMK_02604) or (BBACCPMK_03510 and BBACCPMK_03511 and BBACCPMK_03512) or (BBACCPMK_02602 and BBACCPMK_02603 and BBACCPMK_02604 and BBACCPMK_02605). Rhea 32783, 32784; MetaNetX MNXR100314.
- Glycine betaine [cytosol] + H+ [periplasm] => Glycine betaine [periplasm] + H+ [cytosol]. Glycine betaine transport via proton antiport (periplasm), encoded by BBACCPMK_02516.
- Glycine betaine [periplasm] + H+ [periplasm] => Glycine betaine [cytosol] + H+ [cytosol]. Glycine betaine transport via proton symport (periplasm), encoded by BBACCPMK_01804. MetaNetX MNXR100315.
- Glycine [periplasm] + H+ [periplasm] => Glycine [cytosol] + H+ [cytosol]. Glycine transport in via proton symport (periplasm), encoded by BBACCPMK_01709 or BBACCPMK_02884. Rhea 28899, 28900; MetaNetX MNXR100368.
- Glycine [cytosol] <=> Glycine [periplasm]. Glycine transport via facillitated diffusion, encoded by BBACCPMK_01225.
- Glycine [periplasm] + Sodium [periplasm] => Glycine [cytosol] + Sodium [cytosol]. Glycine transport in via sodium symport (periplasm), encoded by BBACCPMK_00102. MetaNetX MNXR100351.
- Guanosine [periplasm] + H+ [periplasm] => Guanosine [cytosol] + H+ [cytosol]. Guanosine transport in via proton symport (periplasm), encoded by BBACCPMK_02419. MetaNetX MNXR100434.
- Guanosine [cytosol] + H+ [periplasm] => Guanosine [periplasm] + H+ [cytosol]. Guanosine transport out via proton antiport (periplasm), encoded by BBACCPMK_01951.
- ATP [cytosol] + Reduced glutathione [cytosol] + H2O [cytosol] => ADP [cytosol] + Reduced glutathione [periplasm] + H+ [cytosol] + Phosphate [cytosol]. Glutathione export via ABC system (cytoplasm to periplasm), encoded by BBACCPMK_00619 or (BBACCPMK_01909 and BBACCPMK_01910). Rhea 29787, 29788; MetaNetX MNXR100447.
- ATP [cytosol] + Reduced glutathione [periplasm] + H2O [cytosol] => ADP [cytosol] + Reduced glutathione [cytosol] + H+ [cytosol] + Phosphate [cytosol]. Reduced glutathione via ABC system (periplasm), encoded by BBACCPMK_01847 and BBACCPMK_01848 and BBACCPMK_01849 and BBACCPMK_01850. Rhea 29787, 29788; MetaNetX MNXR100448.
- ATP [cytosol] + H2O [cytosol] + L-Isoleucine [periplasm] => ADP [cytosol] + H+ [cytosol] + L-Isoleucine [cytosol] + Phosphate [cytosol]. L-isoleucine transport via ABC system (periplasm), encoded by BBACCPMK_02492 or (BBACCPMK_00821 and BBACCPMK_00824) or (BBACCPMK_00818 and BBACCPMK_00822 and BBACCPMK_00823 and BBACCPMK_00824) or (BBACCPMK_00818 and BBACCPMK_00821 and BBACCPMK_00822 and BBACCPMK_00823 and BBACCPMK_00824) or (BBACCPMK_02114 and BBACCPMK_02115 and BBACCPMK_02116 and BBACCPMK_02117 and BBACCPMK_02118). Rhea 29819, 29820; MetaNetX MNXR100821.
- H+ [periplasm] + L-Isoleucine [cytosol] => H+ [cytosol] + L-Isoleucine [periplasm]. L-isoleucine transport out via proton antiport (periplasm), encoded by BBACCPMK_01780.
- H+ [periplasm] + L-Isoleucine [periplasm] => H+ [cytosol] + L-Isoleucine [cytosol]. L-isoleucine reversible transport via proton symport (periplasm), encoded by BBACCPMK_00686. MetaNetX MNXR100822.
- H+ [periplasm] + Inosine [periplasm] => H+ [cytosol] + Inosine [cytosol]. Inosine transport in via proton symport (periplasm), encoded by BBACCPMK_02419. Rhea 29963, 29964; MetaNetX MNXR100850.
- H+ [periplasm] + Inosine [cytosol] => H+ [cytosol] + Inosine [periplasm]. Inosine transport out via proton antiport (perisplasm), encoded by BBACCPMK_01951.
- H+ [periplasm] + Lactose [cytosol] => H+ [cytosol] + Lactose [periplasm]. Lactose transport via proton aniport (periplasm), encoded by BBACCPMK_00180 or BBACCPMK_00965 or BBACCPMK_01998 or BBACCPMK_03583. Rhea 28863, 28864; MetaNetX MNXR101026.
- H+ [periplasm] + Lactose [periplasm] => H+ [cytosol] + Lactose [cytosol]. Lactose transport via proton symport (periplasm), encoded by BBACCPMK_01763. Rhea 28867, 28868; MetaNetX MNXR101025.
- ATP [cytosol] + H2O [cytosol] + L-Leucine [periplasm] => ADP [cytosol] + H+ [cytosol] + L-Leucine [cytosol] + Phosphate [cytosol]. L-leucine transport via ABC system (periplasm), encoded by BBACCPMK_02492 or (BBACCPMK_00821 and BBACCPMK_00824) or (BBACCPMK_00818 and BBACCPMK_00822 and BBACCPMK_00823 and BBACCPMK_00824) or (BBACCPMK_00820 and BBACCPMK_00822 and BBACCPMK_00823 and BBACCPMK_00824) or (BBACCPMK_00818 and BBACCPMK_00821 and BBACCPMK_00822 and BBACCPMK_00823 and BBACCPMK_00824) or (BBACCPMK_00820 and BBACCPMK_00821 and BBACCPMK_00822 and BBACCPMK_00823 and BBACCPMK_00824) or (BBACCPMK_02114 and BBACCPMK_02115 and BBACCPMK_02116 and BBACCPMK_02117 and BBACCPMK_02118). Rhea 29807, 29808; MetaNetX MNXR101054.
- H+ [periplasm] + L-Leucine [cytosol] => H+ [cytosol] + L-Leucine [periplasm]. L-leucine transport out via proton antiport (periplasm), encoded by BBACCPMK_00786 or BBACCPMK_01780.
- H+ [periplasm] + L-Leucine [periplasm] => H+ [cytosol] + L-Leucine [cytosol]. L-leucine reversible transport via proton symport (periplasm), encoded by BBACCPMK_00686. MetaNetX MNXR101055.
- H+ [periplasm] + Melibiose [periplasm] => H+ [cytosol] + Melibiose [cytosol]. Melibiose transport in via symport (periplasm), encoded by BBACCPMK_01763 or BBACCPMK_02273. MetaNetX MNXR138587.
- H+ [periplasm] + Melibiose [cytosol] => H+ [cytosol] + Melibiose [periplasm]. Melibiose transport in via antiport (periplasm), encoded by BBACCPMK_00965 or BBACCPMK_03583. MetaNetX MNXR138588.
- ATP [cytosol] + H2O [cytosol] + L-Methionine [periplasm] => ADP [cytosol] + H+ [cytosol] + L-Methionine [cytosol] + Phosphate [cytosol]. L-methionine transport via ABC system (periplasm), encoded by BBACCPMK_02492 or (BBACCPMK_00322 and BBACCPMK_00324) or (BBACCPMK_00323 and BBACCPMK_00603) or (BBACCPMK_00604 and BBACCPMK_03496) or (BBACCPMK_00322 and BBACCPMK_00323 and BBACCPMK_00324) or (BBACCPMK_00603 and BBACCPMK_03497 and BBACCPMK_03498). Rhea 29779, 29780; MetaNetX MNXR101489.
- H+ [periplasm] + L-Methionine [cytosol] => H+ [cytosol] + L-Methionine [periplasm]. L-methionine tranport out via proton antiport (periplasm), encoded by BBACCPMK_00786 or BBACCPMK_01780.
- H+ [periplasm] + L-Phenylalanine [periplasm] => H+ [cytosol] + L-Phenylalanine [cytosol]. L-phenylalanine reversible transport via proton symport (periplasm), encoded by BBACCPMK_00226 or BBACCPMK_00918 or BBACCPMK_01041 or BBACCPMK_01405. Rhea 28923, 28924; MetaNetX MNXR102635.
- L-Phenylalanine [cytosol] => L-Phenylalanine [periplasm]. L-phenylalanine transport out (periplasm), encoded by BBACCPMK_01041.
- H+ [periplasm] + L-Serine [periplasm] => H+ [cytosol] + L-Serine [cytosol]. L-serine reversible transport via proton symport (periplasm), encoded by BBACCPMK_00473 or BBACCPMK_01159 or BBACCPMK_01472 or BBACCPMK_01600. Rhea 28887, 28888; MetaNetX MNXR104352.
- L-Serine [cytosol] => L-Serine [periplasm]. L-serine export via facilitated transport, encoded by BBACCPMK_00960.
- Sodium [periplasm] + L-Serine [periplasm] => Sodium [cytosol] + L-Serine [cytosol]. L-serine via sodium symport (periplasm), encoded by BBACCPMK_00454. Rhea 29575, 29576; MetaNetX MNXR104346.
- ATP [cytosol] + H2O [cytosol] + Spermidine [periplasm] => ADP [cytosol] + H+ [cytosol] + Phosphate [cytosol] + Spermidine [cytosol]. Spermidine transport via ABC system (periplasm) (EC 3.6.3.31), encoded by BBACCPMK_01482 or (BBACCPMK_00905 and BBACCPMK_00906) or (BBACCPMK_00905 and BBACCPMK_00906 and BBACCPMK_00908) or (BBACCPMK_01482 and BBACCPMK_02284 and BBACCPMK_02285) or (BBACCPMK_00905 and BBACCPMK_00906 and BBACCPMK_00907 and BBACCPMK_00908). Rhea 29999, 30000; MetaNetX MNXR104494.
- H+ [periplasm] + Spermidine [cytosol] => H+ [cytosol] + Spermidine [periplasm]. Spermidine transport out via proton antiport (periplasm), encoded by BBACCPMK_00913 and BBACCPMK_00914. Rhea 28735, 28736; MetaNetX MNXR104497.
- ATP [cytosol] + H2O [cytosol] + L-Threonine [periplasm] => ADP [cytosol] + H+ [cytosol] + Phosphate [cytosol] + L-Threonine [cytosol]. L-threonine transport via ABC system (periplasm), encoded by (BBACCPMK_00821 and BBACCPMK_00824) or (BBACCPMK_00818 and BBACCPMK_00822 and BBACCPMK_00823 and BBACCPMK_00824) or (BBACCPMK_00818 and BBACCPMK_00821 and BBACCPMK_00822 and BBACCPMK_00823 and BBACCPMK_00824). MetaNetX MNXR104849.
- H+ [periplasm] + L-Threonine [cytosol] => H+ [cytosol] + L-Threonine [periplasm]. L-threonine efflux transport via proton antiport (periplasm), encoded by BBACCPMK_00025 or BBACCPMK_01682 or BBACCPMK_03111. Rhea 28995, 28996; MetaNetX MNXR104851.
- H+ [periplasm] + L-Threonine [periplasm] => H+ [cytosol] + L-Threonine [cytosol]. L-threonine reversible transport via proton symport (periplasm), encoded by BBACCPMK_01472. Rhea 28883, 28884; MetaNetX MNXR104850.
- Sodium [periplasm] + L-Threonine [periplasm] => Sodium [cytosol] + L-Threonine [cytosol]. L-threonine  via sodium symport (periplasm), encoded by BBACCPMK_00454. MetaNetX MNXR104842.
- H+ [periplasm] + L-Tryptophan [periplasm] => H+ [cytosol] + L-Tryptophan [cytosol]. L-tryptophan reversible transport via proton symport (periplasm), encoded by BBACCPMK_00226 or BBACCPMK_00516 or BBACCPMK_00918 or BBACCPMK_01041 or BBACCPMK_03647. Rhea 28879, 28880; MetaNetX MNXR104950.
- L-Tryptophan [cytosol] => L-Tryptophan [periplasm]. L-tryptophan transport out (periplasm), encoded by BBACCPMK_01041.
- H+ [periplasm] + L-Tyrosine [periplasm] => H+ [cytosol] + L-Tyrosine [cytosol]. L-tyrosine reversible transport via proton symport (periplasm), encoded by BBACCPMK_00226 or BBACCPMK_00918 or BBACCPMK_01041 or BBACCPMK_01405 or BBACCPMK_02122. Rhea 28875, 28876; MetaNetX MNXR105003.
- L-Tyrosine [cytosol] => L-Tyrosine [periplasm]. L-tyrosine transport out (periplasm), encoded by BBACCPMK_01041.
- H+ [periplasm] + Uracil [periplasm] => H+ [cytosol] + Uracil [cytosol]. Uracil transport in via proton symport (periplasm), encoded by BBACCPMK_01183. Rhea 29239, 29240; MetaNetX MNXR105148.
- Uracil [cytosol] => Uracil [periplasm]. Uracil export via facillitated diffusion (periplasm), no gene assigned.
- ATP [cytosol] + H2O [cytosol] + L-Valine [periplasm] => ADP [cytosol] + H+ [cytosol] + Phosphate [cytosol] + L-Valine [cytosol]. L-valine transport via ABC system (periplasm), encoded by BBACCPMK_02492 or (BBACCPMK_00821 and BBACCPMK_00824) or (BBACCPMK_00818 and BBACCPMK_00822 and BBACCPMK_00823 and BBACCPMK_00824) or (BBACCPMK_00818 and BBACCPMK_00821 and BBACCPMK_00822 and BBACCPMK_00823 and BBACCPMK_00824) or (BBACCPMK_02114 and BBACCPMK_02115 and BBACCPMK_02116 and BBACCPMK_02117 and BBACCPMK_02118). Rhea 29803, 29804; MetaNetX MNXR105187.
- H+ [periplasm] + L-Valine [cytosol] => H+ [cytosol] + L-Valine [periplasm]. L-valine transport out via proton antiport (periplasm), encoded by BBACCPMK_01780.
- H+ [periplasm] + L-Valine [periplasm] => H+ [cytosol] + L-Valine [cytosol]. L-valine reversible transport via proton symport (periplasm), encoded by BBACCPMK_00686. MetaNetX MNXR105188.